Limonene and pinene degradation in Pseudomonas aeruginosa
Subsystem of Pseudomonas_aeruginosa_M74707_SEED_model (liaochen1988/Source_code_for_Pseudomonas_Metabolomics_Paper), a genome-scale metabolic model of Pseudomonas aeruginosa. It holds 3 reactions and 2 genes.
The model file names no subsystems; reactions are grouped by the subsystem or pathway that their identifiers have in BiGG, VMH, KEGG or MetaCyc, so a group may be only a fragment of its pathway.

- H2O + NAD + trans-2-Methyl-5-isopropylhexa-2,5-dienal <=> NADH + 2 H+ + trans-2-Methyl-5-isopropylhexa-2,5-dienoic acid in the cytosol_0. trans-2-Methyl-5-isopropylhexa-2,5-dienal dehydrogenase (EC 1.2.1.-), encoded by fig|287.6625.peg.1982.
- H2O + NAD + cis-2-Methyl-5-isopropylhexa-2,5-dienal <=> NADH + 2 H+ + cis-2-Methyl-5-isopropylhexa-2,5-dienoic acid in the cytosol_0. cis-2-Methyl-5-isopropylhexa-2,5-dienal dehydrogenase (EC 1.2.1.-), encoded by fig|287.6625.peg.1982.
- H2O + 3-Isopropylbut-3-enoyl-CoA <=> CoA + 2 H+ + 3-Isopropylbut-3-enoic acid in the cytosol_0. 3-Isopropylbut-3-enoyl-CoA thioesterase (EC 3.1.2.-), encoded by fig|287.6625.peg.1464.

Genes: fig|287.6625.peg.1982, fig|287.6625.peg.1464